Central Metabolism in Ruthenibacterium lactatiformans 585 1
Subsystem of EMBL GEMs Ruthenibacterium lactatiformans 585 1, a genome-scale metabolic model of Ruthenibacterium lactatiformans 585 1. It holds 3 reactions and 5 genes.
The model file names no subsystems; reactions are grouped by the subsystem or pathway that their identifiers have in BiGG, VMH, KEGG or MetaCyc, so a group may be only a fragment of its pathway.

1. Inositol 2-dehydrogenase (INS2D), EC 1.1.1.18
   Myo-Inositol + NAD+ => H+ + NADH + 2-Inosose  (cytosol)
   Genes: TQ39_RS11080 or TQ39_RS05000 or WP_082052220.1

2. Pyruvate synthase (POR)
   CoA + Pyruvate + Ferredoxin (oxidized form 4:2) => Acetyl-CoA + CO2 + H+ + Ferredoxin (reduced form 4:2)  (cytosol)
   Genes: nifJ

3. Pyruvate,phosphate dikinase. (PPDK), EC 2.7.9.1
   ATP + Phosphate + Pyruvate => AMP + H+ + Phosphoenolpyruvate + Diphosphate  (cytosol)
   Genes: ppdK

Genes: TQ39_RS11080, TQ39_RS05000, WP_082052220.1, nifJ, ppdK